One subsystem of RA2 (SystemsBioinformatics/pub-data), a genome-scale metabolic model of Pseudomonas putida KT2440: 15 reactions and 30 genes.

1. Acetyl-CoA:acetyl-CoA C-acetyltransferase, EC 2.3.1.9
   2 Acetyl-CoA ⇌ CoA + Acetoacetyl-CoA  (system)
   Genes: PP_4636 or PP_2215 or PP_3754 or PP_2137 or PP_2051 or PP_0582 or PP_3355

2. (S)-3-Hydroxybutanoyl-CoA:NAD+ oxidoreductase, EC 1.1.1.35
   NAD+ + (S)-3-Hydroxybutanoyl-CoA ⇌ NADH + H+ + Acetoacetyl-CoA  (system)
   Genes: PP_3755 or PP_2047 or PP_2136 or PP_3284 or PP_4030

3. butanoyl-CoA:electron-transfer flavoprotein 2,3-oxidoreductase, EC 1.3.3.6, 1.3.8.1, 1.3.8.7, 1.3.99.-
   FAD + Butanoyl-CoA ⇌ Crotonoyl-CoA + FADH2  (system)
   Genes: PP_3492 or PP_2216 or PP_4948 or PP_3725 or PP_2039 or PP_2793 or PP_2437 or PP_1893

4. (S)-3-hydroxybutanoyl-CoA hydro-lyase, EC 4.2.1.17
   (S)-3-Hydroxybutanoyl-CoA ⇌ H2O + Crotonoyl-CoA  (system)
   Genes: PP_3755 or PP_2136 or PP_2217 or PP_3491 or PP_3284 or PP_4030 or PP_3726 or PP_1412 or PP_3732

5. palmitoyl-CoA:electron-transfer flavoprotein 2,3-oxidoreductase, EC 1.3.3.6, 1.3.8.7, 1.3.8.8, 1.3.8.9
   FAD + Palmitoyl-CoA ⇌ FADH2 + trans-Hexadec-2-enoyl-CoA  (system)
   Genes: PP_3492 or PP_2216 or PP_3725 or PP_2039 or PP_2793 or PP_2437 or PP_1893

6. long-chain-fatty-acid:[acyl-carrier-protein] ligase (AMP-forming), EC 6.2.1.20
   ATP + Acyl-carrier protein + Long-chain fatty acid ⇌ Diphosphate + AMP + Long-chain acyl-[acyl-carrier protein]  (system)
   Genes: PP_1700

7. rubredoxin:NAD+ oxidoreductase, EC 1.18.1.1, 1.18.1.3, 1.18.1.4
   NAD+ + H+ + 2 Reduced rubredoxin ⇌ NADH + 2 Oxidized rubredoxin  (system)
   Genes: PP_5371 or PP_5314 or PP_3175

8. glutaryl-CoA:electron-transfer flavoprotein 2,3-oxidoreductase (decarboxylating), EC 1.3.8.6
   FAD + Glutaryl-CoA → CO2 + Crotonoyl-CoA + FADH2  (system)
   Genes: PP_0158

9. (S)-3-Hydroxybutanoyl-CoA 3-epimerase, EC 5.1.2.3
   (S)-3-Hydroxybutanoyl-CoA ⇌ (R)-3-Hydroxybutanoyl-CoA  (system)
   Genes: PP_2136

10. octanoyl-CoA:electron-transfer flavoprotein 2-oxidoreductase, EC 1.3.3.6, 1.3.8.7, 1.3.8.8, 1.3.99.-
   FAD + Octanoyl-CoA ⇌ FADH2 + trans-Oct-2-enoyl-CoA  (system)
   Genes: PP_3492 or PP_2216 or PP_3725 or PP_2039 or PP_2793 or PP_2437 or PP_1893

11. lauroyl-CoA:electron-transfer flavoprotein 2,3-oxidoreductase, EC 1.3.3.6, 1.3.8.7, 1.3.8.8, 1.3.99.-
   FAD + Lauroyl-CoA ⇌ FADH2 + 2-trans-Dodecenoyl-CoA  (system)
   Genes: PP_3492 or PP_2216 or PP_3725 or PP_2039 or PP_2793 or PP_2437 or PP_1893

12. tetradecanoyl-CoA:electron-transfer flavoprotein 2,3-oxidoreductase, EC 1.3.3.6, 1.3.8.7, 1.3.8.8, 1.3.8.9
   FAD + Tetradecanoyl-CoA ⇌ FADH2 + trans-Tetradec-2-enoyl-CoA  (system)
   Genes: PP_3492 or PP_2216 or PP_3725 or PP_2039 or PP_2793 or PP_2437 or PP_1893

13. hexanoyl-CoA:electron-transfer flavoprotein 2,3-oxidoreductase, EC 1.3.3.6, 1.3.8.1, 1.3.8.7, 1.3.8.8
   FAD + Hexanoyl-CoA ⇌ FADH2 + trans-Hex-2-enoyl-CoA  (system)
   Genes: PP_3492 or PP_2216 or PP_4948 or PP_3725 or PP_2039 or PP_2793 or PP_2437 or PP_1893

14. decanoyl-CoA:electron-transfer flavoprotein 2,3-oxidoreductase, EC 1.3.3.6, 1.3.8.7, 1.3.8.8, 1.3.99.-
   FAD + Decanoyl-CoA ⇌ FADH2 + trans-Dec-2-enoyl-CoA  (system)
   Genes: PP_3492 or PP_2216 or PP_3725 or PP_2039 or PP_2793 or PP_2437 or PP_1893

15. cis,cis-3,6-Dodecadienoyl-CoA delta3-cis-delta2-trans-isomerase, EC 5.3.3.8
   cis,cis-3,6-Dodecadienoyl-CoA ⇌ trans,cis-Lauro-2,6-dienoyl-CoA  (system)
   Genes: PP_2136

Genes: PP_4636, PP_2215, PP_3754, PP_2137, PP_2051, PP_0582, PP_3355, PP_3492, PP_2216, PP_4948, PP_3725, PP_2039, PP_2793, PP_2437, PP_1893, PP_1700, PP_3755, PP_2047, PP_2136, PP_3284, PP_4030, PP_5371, PP_5314, PP_3175, PP_0158, PP_2217, PP_3491, PP_3726, PP_1412, PP_3732

Subsystem: Fatty acid degradation